AGORA2 Acinetobacter lwoffii TG19636: Purine catabolism
Organism: Acinetobacter lwoffii TG19636
10 reactions and 23 genes.

1. 5aizc decarboxylase (5AIZCDC), EC 4.1.1.21
   5-amino-1-(5-phospho-D-ribosyl)imidazole-4-carboxylate + H+ => 5-amino-1-(5-phospho-D-ribosyl)imidazole + CO2  (cytosol)
   Genes: (B799_RS0106160 and B799_RS0106165) or B799_RS0106165 or B799_RS0106160
   MetaNetX MNXR81638

2. Adenosine Deaminase (ADA), EC 3.5.4.4
   Adenosine + H2O + H+ => Inosine + Ammonium  (cytosol)
   Genes: B799_RS0114165 or WP_004278977.1
   Rhea 24411; KEGG R01560; MetaNetX MNXR95432

3. adenosine hydrolase (ADNUC), EC 3.2.2.8
   Adenosine + H2O => Adenine + D-ribose  (cytosol)
   Genes: WP_004280524.1 or B799_RS0113125
   MetaNetX MNXR68287

4. allantoinase (ALLTN), EC 3.5.2.5
   Allantoin + H2O => allantoate + H+  (cytosol)
   Genes: WP_000127611.1 or WP_004280260.1
   MetaNetX MNXR81659

5. Allantoate amidinohydrolase (ALLTAH), EC 3.5.3.4
   allantoate + H2O <=> (-)-Ureidoglycolate + Urea  (cytosol)
   Genes: WP_000212598.1 or B799_RS0115405 or alc or B799_RS0111630
   MetaNetX MNXR665

6. Guanine Deaminase (GUAD), EC 3.5.4.3
   Guanine + H2O + H+ => Ammonium + Xanthine  (cytosol)
   Genes: (B799_RS0106095 or WP_004728993.1) or (WP_004278977.1 or B799_RS0114165)
   Rhea 14668; KEGG R01676; MetaNetX MNXR100464

7. xanthine phosphoribosyltransferase (XPPT), EC 2.4.2.22, 2.4.2.8
   5-Phospho-alpha-D-ribose 1-diphosphate + Xanthine => Diphosphate + Xanthosine 5-phosphate  (cytosol)
   Genes: B799_RS0106085 or (WP_004732222.1 or B799_RS0114110)
   KEGG R02142; MetaNetX MNXR105243

8. 5-Nucleotidase (IMP) (NTD11), EC 3.1.3.5, 3.1.3.99
   H2O + IMP => Inosine + phosphate  (cytosol)
   Genes: B799_RS0101890
   Rhea 27721; KEGG R01126; MetaNetX MNXR102030

9. urate[c]:oxygen oxidoreductase (URAOX), EC 1.7.3.3
   H2O + O2 + Urate => 5-Hydroxyisourate + Hydrogen peroxide  (cytosol)
   Genes: B799_RS0115430 or B799_RS0111655
   MetaNetX MNXR7357

10. 5-Hydroxyisourate amidohydrolase (5HISAH)
   5-Hydroxyisourate + H2O <=> 5-Hydroxy-2-oxo-4-ureido-2,5-dihydro-1H-imidazole-5-carboxylate + H+  (cytosol)
   Genes: B799_RS0100060 or WP_004279558.1 or B799_RS0103635

Genes: B799_RS0106160, B799_RS0106165, B799_RS0100060, WP_004279558.1, B799_RS0103635, B799_RS0114165, WP_004278977.1, WP_004280524.1, B799_RS0113125, WP_000212598.1, B799_RS0115405, alc, B799_RS0111630, WP_000127611.1, WP_004280260.1, B799_RS0106095, WP_004728993.1, B799_RS0101890, B799_RS0115430, B799_RS0111655, B799_RS0106085, WP_004732222.1, B799_RS0114110